Cardiolipin Biosynthesis CL(18:1(9Z)/18:1(9Z)/18:4(6Z,9Z,12Z,15Z)/18:4(6Z,9Z,12Z,15Z)) (SMP0214658)

Organism: Homo sapiens
Category: Metabolic

Summary:
Cardiolipin (CL) is an important component of the inner mitochondrial membrane where it constitutes about 20% of the total lipid composition. It is essential for the optimal function of numerous enzymes that are involved in mitochondrial energy metabolism (Wikipedia). Cardiolipin biosynthesis occurs mainly in the mitochondria, but there also exists an alternative synthesis route for CDP-diacylglycerol that takes place in the endoplasmic reticulum. This second route may supplement this pathway. All membrane-localized enzymes are coloured dark green in the image. First, dihydroxyacetone phosphate (or glycerone phosphate) from glycolysis is used by the cytosolic enzyme glycerol-3-phosphate dehydrogenase [NAD(+)] to synthesize sn-glycerol 3-phosphate. Second, the mitochondrial outer membrane enzyme glycerol-3-phosphate acyltransferase esterifies an acyl-group to the sn-1 position of sn-glycerol 3-phosphate to form 1-acyl-sn-glycerol 3-phosphate (lysophosphatidic acid or LPA). Third, the enzyme 1-acyl-sn-glycerol-3-phosphate acyltransferase converts LPA into phosphatidic acid (PA or 1,2-diacyl-sn-glycerol 3-phosphate) by esterifying an acyl-group to the sn-2 position of the glycerol backbone. PA is then transferred to the inner mitochondrial membrane to continue cardiolipin synthesis. Fourth, magnesium-dependent phosphatidate cytidylyltransferase catalyzes the conversion of PA into CDP-diacylglycerol. Fifth, CDP-diacylglycerol--glycerol-3-phosphate 3-phosphatidyltransferase synthesizes phosphatidylglycerophosphate (PGP). Sixth, phosphatidylglycerophosphatase and protein-tyrosine phosphatase dephosphorylates PGP to form phosphatidylglycerol (PG). Last, cardiolipin synthase catalyzes the synthesis of cardiolipin by transferring a phosphatidyl group from a second CDP-diacylglycerol to PG. It requires a divalent metal cation cofactor.

Reactions among these elements:
1. Dihydroxyacetone phosphate + NADH => Glycerol 3-phosphate + NAD; catalysed by Glycerol-3-phosphate dehydrogenase [NAD(+)], cytoplasmic (GPD1)
2. Oleoyl-CoA + Glycerol 3-phosphate => Coenzyme A + LysoPA(18:1(9Z)/0:0); catalysed by Glycerol-3-phosphate acyltransferase (GPAM), glycerol-3-phosphate acyltransferase
3. LysoPA(18:1(9Z)/0:0) + Oleoyl-CoA => PA(18:1(9Z)/18:1(9Z)) + Coenzyme A; catalysed by 1-Acyl-sn-glycerol-3-phosphate acyltransferase epsilon (AGPAT5)
4. Cytidine triphosphate + PA(18:1(9Z)/18:1(9Z)) => Pyrophosphate + CDP-DG(18:1(9Z)/18:1(9Z)); catalysed by Phosphatidate cytidylyltransferase 2 (CDS2)
5. CDP-DG(18:1(9Z)/18:1(9Z)) + Glycerol 3-phosphate => PGP(18:1(9Z)/18:1(9Z)) + Cytidine monophosphate; catalysed by CDP-diacylglycerol--glycerol-3-phosphate 3-phosphatidyltransferase, mitochondrial (PGS1)

Proteins:
Glycerol-3-phosphate dehydrogenase [NAD(+)], cytoplasmic (GPD1, P21695); 1-Acyl-sn-glycerol-3-phosphate acyltransferase epsilon (AGPAT5, Q9NUQ2); Phosphatidate cytidylyltransferase 2 (CDS2, O95674); CDP-diacylglycerol--glycerol-3-phosphate 3-phosphatidyltransferase, mitochondrial (PGS1, Q32NB8); Phosphatidylglycerophosphatase and protein-tyrosine phosphatase 1 (PTPMT1, Q8WUK0); Cardiolipin synthase (CRLS1, Q9UJA2); Glycerol-3-phosphate acyltransferase

Genes in the diagram:
GPAM

Metabolites:
CDP-DG(18:1(9Z)/18:1(9Z)); Coenzyme A; Cytidine monophosphate; Cytidine triphosphate; Dihydroxyacetone phosphate; Glycerol 3-phosphate; Hydrogen Ion; LysoPA(18:1(9Z)/0:0); NAD; NADH; Oleoyl-CoA; PA(18:1(9Z)/18:1(9Z)); PG(16:0/16:0); PGP(18:1(9Z)/18:1(9Z)); Phosphate; Pyrophosphate; Water

References:
PMID 16678169, PMID 21173190, PMID 22409430, PMID 18238778, PMID 24549054, PMID 7772607, PMID 14702039, PMID 17974005